oleate biosynthesis II (animals and fungi) in an organism or community that the file does not name
Subsystem of bin1 (pavan-kumar-s/community_modelling), a genome-scale metabolic model of an organism or community that the file does not name. It holds 15 reactions and 2 genes.

1. Palmitoyl-CoA hydrolase (rxn00943_c0), EC 3.1.2.2
   H2O + Palmitoyl-CoA → H+ + CoA + Palmitate  (cytosol)
   Genes: NODE_3_259045_258422

2. MGDG specific palmitate delta-7 desaturase  [SP:A8J015_CHLRE] (rxn06134_c0), EC 1.14.19.1
   2 H+ + O2 + strcoa + 2 Ferrocytochrome b5 → 2 H2O + Oleoyl-CoA + 2 Ferricytochrome b5  (cytosol)
   Genes: NODE_1_131343_131978

3. Oleoyl-CoA hydrolase (rxn11711_c0), EC 3.1.2.2
   H2O + Oleoyl-CoA → H+ + CoA + Oleate  (cytosol)
   Genes: NODE_3_259045_258422

4. decanoyl-CoA hydrolase (rxn08439_c0), EC 3.1.2.2
   H2O + Decanoyl-CoA → H+ + CoA + Decanoate  (cytosol)
   Genes: NODE_3_259045_258422

5. lauroyl-CoA hydrolase (rxn08440_c0), EC 3.1.2.2
   H2O + Lauroyl-CoA → H+ + CoA + ddca  (cytosol)
   Genes: NODE_3_259045_258422

6. myristoyl-CoA hydrolase (rxn08441_c0), EC 3.1.2.2
   H2O + Myristoyl-CoA → H+ + CoA + Myristic acid  (cytosol)
   Genes: NODE_3_259045_258422

7. Stearoyl-CoA hydrolase (rxn08444_c0), EC 3.1.2.2
   H2O + strcoa → H+ + CoA + ocdca  (cytosol)
   Genes: NODE_3_259045_258422

8. Icosanoyl-CoA hydrolase (rxn11710_c0), EC 3.1.2.2
   H2O + Icosanoyl-CoA → 2 H+ + CoA + Arachidic acid  (cytosol)
   Genes: NODE_3_259045_258422

9. Linoleoyl-CoA hydrolase (rxn11712_c0), EC 3.1.2.2
   H2O + Linoleoyl-CoA → 2 H+ + CoA + Linoleate  (cytosol)
   Genes: NODE_3_259045_258422

10. rxn11713 (rxn11713_c0), EC 3.1.2.2
   H2O + alpha-Linolenoyl-CoA → 2 H+ + CoA + Linolenate  (cytosol)
   Genes: NODE_3_259045_258422

11. rxn11714 (rxn11714_c0), EC 3.1.2.2
   H2O + (5Z,8Z,11Z,14Z,17Z)-Icosapentaenoyl-CoA → 2 H+ + CoA + Eicosapentaenoic acid  (cytosol)
   Genes: NODE_3_259045_258422

12. rxn11715 (rxn11715_c0), EC 3.1.2.2
   H2O + (4Z,7Z,10Z,13Z,16Z,19Z)-Docosahexaenoyl-CoA → 2 H+ + CoA + Docosahexaenoic acid  (cytosol)
   Genes: NODE_3_259045_258422

13. rxn11716 (rxn11716_c0), EC 3.1.2.2
   H2O + gamma-Linolenoyl-CoA → 2 H+ + CoA + Gamolenic acid  (cytosol)
   Genes: NODE_3_259045_258422

14. rxn11717 (rxn11717_c0), EC 3.1.2.2
   H2O + 8,11,14-Icosatrienoyl-CoA → 2 H+ + CoA + 8,11,14-Icosatrienoate  (cytosol)
   Genes: NODE_3_259045_258422

15. rxn11718 (rxn11718_c0), EC 3.1.2.2
   H2O + Arachidonyl-CoA → 2 H+ + CoA + Arachidonate  (cytosol)
   Genes: NODE_3_259045_258422

Genes: NODE_3_259045_258422, NODE_1_131343_131978